Pathway: Glycine, serine and threonine metabolism - Brucella canis HSK A52141
KEGG pathway bsk00260
Organism: Brucella canis HSK A52141 (Prokaryotes > Bacteria > Alphaproteobacteria > Brucella)
The steps and any description are KEGG's general ones. This genome's genes are matched to them by orthology.
Class: Metabolism > Amino acid metabolism

[Threonine biosynthesis, aspartate => homoserine => threonine (module M00018, complete in this genome)]
1) L-Aspartate => 4-Phospho-L-aspartate. ATP + L-Aspartate <=> ADP + 4-Phospho-L-aspartate (R00480, EC 2.7.2.4). Catalysed by aspartate kinase: BCA52141_I2217.
2) 4-Phospho-L-aspartate => L-Aspartate 4-semialdehyde. L-Aspartate 4-semialdehyde + Orthophosphate + NADP+ <=> 4-Phospho-L-aspartate + NADPH + H+ (R02291, EC 1.2.1.11). Catalysed by aspartate-semialdehyde dehydrogenase: BCA52141_II1788.
3) L-Aspartate 4-semialdehyde <=> L-Homoserine. L-Homoserine + NAD+ <=> L-Aspartate 4-semialdehyde + NADH + H+ (R01773, EC 1.1.1.3). Catalysed by homoserine dehydrogenase: BCA52141_I3148. Alternatively: L-Homoserine + NADP+ <=> L-Aspartate 4-semialdehyde + NADPH + H+ (R01775, EC 1.1.1.3). Catalysed by homoserine dehydrogenase: BCA52141_I3148.
4) L-Homoserine => O-Phospho-L-homoserine. ATP + L-Homoserine <=> ADP + O-Phospho-L-homoserine (R01771, EC 2.7.1.39). Catalysed by homoserine kinase type II: BCA52141_I0927.
5) O-Phospho-L-homoserine => L-Threonine. O-Phospho-L-homoserine + H2O <=> L-Threonine + Orthophosphate (R01466, EC 4.2.3.1). Catalysed by threonine synthase: BCA52141_I0915.

[Serine biosynthesis, glycerate-3P => serine (module M00020, complete in this genome)]
1) 3-Phospho-D-glycerate <=> 3-Phosphonooxypyruvate. 3-Phospho-D-glycerate + NAD+ <=> 3-Phosphonooxypyruvate + NADH + H+ (R01513, EC 1.1.1.95). Catalysed by D-3-phosphoglycerate dehydrogenase / 2-oxoglutarate reductase: BCA52141_I2505, BCA52141_II0543.
2) 3-Phosphonooxypyruvate <=> O-Phospho-L-serine. O-Phospho-L-serine + 2-Oxoglutarate <=> 3-Phosphonooxypyruvate + L-Glutamate (R04173, EC 2.6.1.52). Catalysed by phosphoserine aminotransferase: BCA52141_I2500.
3) O-Phospho-L-serine => L-Serine. O-Phospho-L-serine + H2O <=> L-Serine + Orthophosphate (R00582, EC 3.1.3.3). Catalysed by phosphoserine phosphatase: BCA52141_I2956.

[Betaine biosynthesis, choline => betaine (module M00555, complete in this genome)]
1) Choline => Betaine aldehyde. Choline + Acceptor <=> Betaine aldehyde + Reduced acceptor (R01025, EC 1.1.99.1). Catalysed by choline dehydrogenase: BCA52141_I0823.
2) Betaine aldehyde => Betaine. Betaine aldehyde + NAD+ + H2O <=> Betaine + NADH + 2 H+ (R02565, EC 1.2.1.8). Catalysed by betaine-aldehyde dehydrogenase: BCA52141_I0824. Alternatively: Betaine aldehyde + NADP+ + H2O <=> Betaine + NADPH + 2 H+ (R02566, EC 1.2.1.8). Catalysed by betaine-aldehyde dehydrogenase: BCA52141_I0824.

[Glycine cleavage system (module M00621, complete in this genome)]
1) Glycine + Lipoylprotein <=> [Protein]-S8-aminomethyldihydrolipoyllysine + CO2 (R03425, EC 1.4.4.2). Catalysed by glycine cleavage system P protein (glycine dehydrogenase): BCA52141_II0187.
2) [Protein]-S8-aminomethyldihydrolipoyllysine + Tetrahydrofolate <=> Dihydrolipoylprotein + 5,10-Methylenetetrahydrofolate + Ammonia (R04125, EC 2.1.2.10). Catalysed by glycine cleavage system T protein (aminomethyltransferase): BCA52141_II0183.
3) Dihydrolipoylprotein => Lipoylprotein. Dihydrolipoylprotein + NAD+ <=> Lipoylprotein + NADH + H+ (R03815, EC 1.8.1.4). Catalysed by dihydrolipoyl dehydrogenase: BCA52141_I2136, BCA52141_I3373, BCA52141_II0438.
4) From the substrate of step 2: Glycine + Tetrahydrofolate => Ammonia + 5,10-Methylenetetrahydrofolate. Glycine + Tetrahydrofolate + NAD+ <=> 5,10-Methylenetetrahydrofolate + Ammonia + CO2 + NADH + H+ (R01221, EC 1.4.1.27). Catalysed by glycine cleavage system P protein (glycine dehydrogenase): BCA52141_II0187; dihydrolipoyl dehydrogenase: BCA52141_I2136, BCA52141_I3373, BCA52141_II0438; glycine cleavage system T protein (aminomethyltransferase): BCA52141_II0183; glycine cleavage system H protein: BCA52141_II0184.

[Betaine degradation, bacteria, betaine => pyruvate (module M00975, partly present)]
1) Betaine => N,N-Dimethylglycine. Betaine + NADH + H+ + Oxygen <=> N,N-Dimethylglycine + NAD+ + Formaldehyde + H2O (R13016, EC 1.14.13.251). Catalysed by glycine betaine monooxygenase A: BCA52141_I2844; glycine betaine monooxygenase B: BCA52141_I2842.
2) N,N-Dimethylglycine => Sarcosine. Reaction R01564 or R01565 or R13028. No gene is listed for this step.
3) Sarcosine => Glycine. Sarcosine + H2O + Oxygen <=> Glycine + Formaldehyde + Hydrogen peroxide (R00610, EC 1.5.3.1). Catalysed by sarcosine oxidase, subunit alpha: BCA52141_I1318; sarcosine oxidase, subunit beta: BCA52141_I1322; sarcosine oxidase, subunit delta: BCA52141_I1320; sarcosine oxidase, subunit gamma: BCA52141_I1316. Alternatively: Sarcosine + Tetrahydrofolate + Oxygen <=> Glycine + 5,10-Methylenetetrahydrofolate + Hydrogen peroxide (R12967, EC 1.5.3.24). Catalysed by sarcosine oxidase, subunit alpha: BCA52141_I1318; sarcosine oxidase, subunit beta: BCA52141_I1322; sarcosine oxidase, subunit delta: BCA52141_I1320; sarcosine oxidase, subunit gamma: BCA52141_I1316.
4) Glycine <=> L-Serine. 5,10-Methylenetetrahydrofolate + Glycine + H2O <=> Tetrahydrofolate + L-Serine (R00945, EC 2.1.2.1). Catalysed by glycine hydroxymethyltransferase: BCA52141_I0510.
5) L-Serine => Pyruvate. L-Serine <=> Pyruvate + Ammonia (R00220, EC 4.3.1.17, 4.3.1.19). Catalysed by L-serine dehydratase: BCA52141_I3301; threonine dehydratase: BCA52141_I0050.

[Further reactions]
  L-Threonine <=> Glycine. L-Threonine <=> Glycine + Acetaldehyde (R00751, EC 4.1.2.48). Catalysed by threonine aldolase: BCA52141_II1161.
  Glycine => 5-Aminolevulinate. Succinyl-CoA + Glycine <=> 5-Aminolevulinate + CoA + CO2 (R00830, EC 2.3.1.37). Catalysed by 5-aminolevulinate synthase: BCA52141_I1172.
  Glycine <=> L-Allothreonine. L-Allothreonine <=> Glycine + Acetaldehyde (R06171, EC 4.1.2.48). Catalysed by threonine aldolase: BCA52141_II1161.
  L-Threonine => 2-Oxobutanoate. L-Threonine <=> 2-Oxobutanoate + Ammonia (R00996, EC 4.3.1.19). Catalysed by threonine dehydratase: BCA52141_I0050.
  L-Serine => Phosphatidylserine. CDP-diacylglycerol + L-Serine <=> CMP + Phosphatidylserine (R01800, EC 2.7.8.8). Catalysed by CDP-diacylglycerol---serine O-phosphatidyltransferase: BCA52141_I0982.
  L-Serine => L-Tryptophan. L-Serine + Indoleglycerol phosphate <=> L-Tryptophan + D-Glyceraldehyde 3-phosphate + H2O (R02722, EC 4.2.1.20). Catalysed by tryptophan synthase alpha chain: BCA52141_I1828; tryptophan synthase beta chain: BCA52141_I1825.
  D-Glycerate <=> Hydroxypyruvate. D-Glycerate + NAD+ <=> Hydroxypyruvate + NADH + H+ (R01388, EC 1.1.1.81). Catalysed by glyoxylate/hydroxypyruvate reductase: BCA52141_I1692.
  D-Glycerate <=> Hydroxypyruvate. D-Glycerate + NADP+ <=> Hydroxypyruvate + NADPH + H+ (R01392, EC 1.1.1.79, 1.1.1.81). Catalysed by glyoxylate/hydroxypyruvate reductase: BCA52141_I1692.
  D-Glycerate => 2-Phospho-D-glycerate. D-Glycerate + ATP <=> 2-Phospho-D-glycerate + ADP (R08572, EC 2.7.1.165). Catalysed by glycerate 2-kinase: BCA52141_I1115.
  2-Phospho-D-glycerate <=> 3-Phospho-D-glycerate (R01518, EC 5.4.2.11). Catalysed by 2,3-bisphosphoglycerate-dependent phosphoglycerate mutase: BCA52141_II1491.

[Modules complete in this genome]
  Serine biosynthesis, glycerate-3P => serine (M00020)
  Threonine biosynthesis, aspartate => homoserine => threonine (M00018)
  Betaine biosynthesis, choline => betaine (M00555)
  Glycine cleavage system (M00621)
